A KEGG organism pathway
Organism: Linepithema humile (Argentine ant) (Eukaryotes > Animals > Insects > Hymenoptera) (part 2 of 2)
Genes are placed on KEGG's reference pathway by orthology. The organism may not use every step.

Reaction sequence 2 (genes listed for only part of it)
8) 3-Oxotetradecanoyl-CoA <=> Lauroyl-CoA + Acetyl-CoA. Lauroyl-CoA + Acetyl-CoA <=> CoA + 3-Oxotetradecanoyl-CoA (R03858, EC 2.3.1.16). Catalysed by acetyl-CoA acyltransferase 2: yip2, 136996908; acetyl-CoA acyltransferase: Mtpbeta.
9) Lauroyl-CoA => 2-trans-Dodecenoyl-CoA. Lauroyl-CoA + FAD <=> 2-trans-Dodecenoyl-CoA + FADH2 (R03857, EC 1.3.3.6, 1.3.8.7). Catalysed by acyl-CoA oxidase: Acox3, ACOX1; acyl-CoA dehydrogenase: Mcad, 105675871.
10) 2-trans-Dodecenoyl-CoA <=> (S)-3-Hydroxydodecanoyl-CoA. (S)-3-Hydroxydodecanoyl-CoA <=> 2-trans-Dodecenoyl-CoA + H2O (R04170, EC 4.2.1.17). Catalysed by enoyl-CoA hydratase: Echs1; enoyl-CoA hydratase / long-chain 3-hydroxyacyl-CoA dehydrogenase: Mtpalpha.
11) (S)-3-Hydroxydodecanoyl-CoA <=> 3-Oxododecanoyl-CoA. (S)-3-Hydroxydodecanoyl-CoA + NAD+ <=> 3-Oxododecanoyl-CoA + NADH + H+ (R04741, EC 1.1.1.211). Catalysed by enoyl-CoA hydratase / long-chain 3-hydroxyacyl-CoA dehydrogenase: Mtpalpha.
12) 3-Oxododecanoyl-CoA <=> Decanoyl-CoA + Acetyl-CoA. Decanoyl-CoA + Acetyl-CoA <=> CoA + 3-Oxododecanoyl-CoA (R04742, EC 2.3.1.16). Catalysed by acetyl-CoA acyltransferase 2: yip2, 136996908; acetyl-CoA acyltransferase: Mtpbeta.
13) Decanoyl-CoA => trans-Dec-2-enoyl-CoA. Decanoyl-CoA + FAD <=> trans-Dec-2-enoyl-CoA + FADH2 (R04754, EC 1.3.3.6, 1.3.8.7). Catalysed by acyl-CoA oxidase: Acox3, ACOX1; acyl-CoA dehydrogenase: Mcad, 105675871.
14) trans-Dec-2-enoyl-CoA <=> (S)-Hydroxydecanoyl-CoA. (S)-Hydroxydecanoyl-CoA <=> trans-Dec-2-enoyl-CoA + H2O (R04744, EC 4.2.1.17). Catalysed by enoyl-CoA hydratase: Echs1; enoyl-CoA hydratase / long-chain 3-hydroxyacyl-CoA dehydrogenase: Mtpalpha.
15) (S)-Hydroxydecanoyl-CoA <=> 3-Oxodecanoyl-CoA. (S)-Hydroxydecanoyl-CoA + NAD+ <=> 3-Oxodecanoyl-CoA + NADH + H+ (R04743, EC 1.1.1.211). Catalysed by enoyl-CoA hydratase / long-chain 3-hydroxyacyl-CoA dehydrogenase: Mtpalpha.
16) 3-Oxodecanoyl-CoA <=> Octanoyl-CoA + Acetyl-CoA. Octanoyl-CoA + Acetyl-CoA <=> CoA + 3-Oxodecanoyl-CoA (R03778, EC 2.3.1.16). Catalysed by acetyl-CoA acyltransferase 2: yip2, 136996908; acetyl-CoA acyltransferase: Mtpbeta.
17) Octanoyl-CoA => trans-Oct-2-enoyl-CoA. Octanoyl-CoA + FAD <=> trans-Oct-2-enoyl-CoA + FADH2 (R03777, EC 1.3.3.6, 1.3.8.7). Catalysed by acyl-CoA oxidase: Acox3, ACOX1; acyl-CoA dehydrogenase: Mcad, 105675871.
18) trans-Oct-2-enoyl-CoA <=> (S)-3-Hydroxyoctanoyl-CoA. (S)-3-Hydroxyoctanoyl-CoA <=> trans-Oct-2-enoyl-CoA + H2O (R04746, EC 4.2.1.17). Catalysed by enoyl-CoA hydratase: Echs1; enoyl-CoA hydratase / long-chain 3-hydroxyacyl-CoA dehydrogenase: Mtpalpha.
19) (S)-3-Hydroxyoctanoyl-CoA <=> 3-Oxooctanoyl-CoA. (S)-3-Hydroxyoctanoyl-CoA + NAD+ <=> 3-Oxooctanoyl-CoA + NADH + H+ (R04745, EC 1.1.1.211). Catalysed by enoyl-CoA hydratase / long-chain 3-hydroxyacyl-CoA dehydrogenase: Mtpalpha.
20) 3-Oxooctanoyl-CoA <=> Hexanoyl-CoA + Acetyl-CoA. Hexanoyl-CoA + Acetyl-CoA <=> CoA + 3-Oxooctanoyl-CoA (R04747, EC 2.3.1.16). Catalysed by acetyl-CoA acyltransferase 2: yip2, 136996908; acetyl-CoA acyltransferase: Mtpbeta.
21) Hexanoyl-CoA => trans-Hex-2-enoyl-CoA. Hexanoyl-CoA + FAD <=> trans-Hex-2-enoyl-CoA + FADH2 (R04751, EC 1.3.3.6, 1.3.8.1, 1.3.8.5, 1.3.8.7). Catalysed by acyl-CoA oxidase: Acox3, ACOX1; butyryl-CoA dehydrogenase: Arc42 (105677833); acyl-CoA dehydrogenase: Mcad, 105675871; short-chain 2-methylacyl-CoA dehydrogenase: 105674413.
22) trans-Hex-2-enoyl-CoA <=> (S)-Hydroxyhexanoyl-CoA. (S)-Hydroxyhexanoyl-CoA <=> trans-Hex-2-enoyl-CoA + H2O (R04749, EC 4.2.1.17). Catalysed by enoyl-CoA hydratase: Echs1; enoyl-CoA hydratase / long-chain 3-hydroxyacyl-CoA dehydrogenase: Mtpalpha.
23) (S)-Hydroxyhexanoyl-CoA <=> 3-Oxohexanoyl-CoA. (S)-Hydroxyhexanoyl-CoA + NAD+ <=> 3-Oxohexanoyl-CoA + NADH + H+ (R04748, EC 1.1.1.211). Catalysed by enoyl-CoA hydratase / long-chain 3-hydroxyacyl-CoA dehydrogenase: Mtpalpha.
24) 3-Oxohexanoyl-CoA <=> Butanoyl-CoA + Acetyl-CoA. Acetyl-CoA + Butanoyl-CoA <=> CoA + 3-Oxohexanoyl-CoA (R01177, EC 2.3.1.16, 2.3.1.9). Catalysed by acetyl-CoA C-acetyltransferase: 105669059, 105669062, Acat1 (105676078); acetyl-CoA acyltransferase 2: yip2, 136996908; acetyl-CoA acyltransferase: Mtpbeta.
25) Butanoyl-CoA <=> Crotonoyl-CoA. Butanoyl-CoA + FAD <=> FADH2 + Crotonoyl-CoA (R01175, EC 1.3.3.6, 1.3.8.1, 1.3.8.7). Catalysed by acyl-CoA oxidase: Acox3, ACOX1; butyryl-CoA dehydrogenase: Arc42; acyl-CoA dehydrogenase: Mcad, 105675871; short-chain 2-methylacyl-CoA dehydrogenase: 105674413.
26) Crotonoyl-CoA <=> (S)-3-Hydroxybutanoyl-CoA. (S)-3-Hydroxybutanoyl-CoA <=> Crotonoyl-CoA + H2O (R03026, EC 4.2.1.17). Catalysed by enoyl-CoA hydratase: Echs1; enoyl-CoA hydratase / long-chain 3-hydroxyacyl-CoA dehydrogenase: Mtpalpha.
27) (S)-3-Hydroxybutanoyl-CoA <=> Acetoacetyl-CoA. Reaction R01975. No gene is listed for this step.
28) Acetoacetyl-CoA <=> Acetyl-CoA. 2 Acetyl-CoA <=> CoA + Acetoacetyl-CoA (R00238, EC 2.3.1.16, 2.3.1.9). Catalysed by acetyl-CoA C-acetyltransferase: 105669059, 105669062, Acat1; acetyl-CoA acyltransferase 2: yip2, 136996908; acetyl-CoA acyltransferase: Mtpbeta.

Reaction sequence 3
1) Acyl-CoA + Acetyl-CoA => 3-Oxoacyl-CoA. Acyl-CoA + Acetyl-CoA <=> CoA + 3-Oxoacyl-CoA (R00391, EC 2.3.1.16). Catalysed by acetyl-CoA acyltransferase 2: yip2, 136996908; acetyl-CoA acyltransferase: Mtpbeta.
2) 3-Oxoacyl-CoA => (3S)-3-Hydroxyacyl-CoA. (3S)-3-Hydroxyacyl-CoA + NAD+ <=> 3-Oxoacyl-CoA + NADH + H+ (R01778, EC 1.1.1.211). Catalysed by enoyl-CoA hydratase / long-chain 3-hydroxyacyl-CoA dehydrogenase: Mtpalpha.
3) (3S)-3-Hydroxyacyl-CoA => trans-2,3-Dehydroacyl-CoA. (3S)-3-Hydroxyacyl-CoA <=> trans-2,3-Dehydroacyl-CoA + H2O (R02685, EC 4.2.1.17). Catalysed by enoyl-CoA hydratase: Echs1; enoyl-CoA hydratase / long-chain 3-hydroxyacyl-CoA dehydrogenase: Mtpalpha.
4) trans-2,3-Dehydroacyl-CoA => Acyl-CoA. Acyl-CoA + NADP+ <=> trans-2,3-Dehydroacyl-CoA + NADPH + H+ (R07162, EC 1.3.1.38). Catalysed by mitochondrial enoyl-[acyl-carrier protein] reductase / trans-2-enoyl-CoA reductase: 105669886.
5) From the substrate of step 1: Butanoyl-CoA + Acetyl-CoA <=> 3-Oxohexanoyl-CoA. Reaction R01177 (105669059, 105669062, Acat1, yip2, 136996908, Mtpbeta), as in step 24 of reaction sequence 2.
6) 3-Oxohexanoyl-CoA <=> (S)-Hydroxyhexanoyl-CoA. Reaction R04748 (Mtpalpha), as in step 23 of reaction sequence 2.
7) (S)-Hydroxyhexanoyl-CoA <=> trans-Hex-2-enoyl-CoA. Reaction R04749 (Echs1, Mtpalpha), as in step 22 of reaction sequence 2.
8) trans-Hex-2-enoyl-CoA => Hexanoyl-CoA. trans-Hex-2-enoyl-CoA + NADPH + H+ <=> Hexanoyl-CoA + NADP+ (R06985, EC 1.3.1.38). Catalysed by mitochondrial enoyl-[acyl-carrier protein] reductase / trans-2-enoyl-CoA reductase: 105669886.
9) Hexanoyl-CoA + Acetyl-CoA <=> 3-Oxooctanoyl-CoA. Reaction R04747 (yip2, 136996908, Mtpbeta), as in step 20 of reaction sequence 2.
10) 3-Oxooctanoyl-CoA <=> (S)-3-Hydroxyoctanoyl-CoA. Reaction R04745 (Mtpalpha), as in step 19 of reaction sequence 2.
11) (S)-3-Hydroxyoctanoyl-CoA <=> trans-Oct-2-enoyl-CoA. Reaction R04746 (Echs1, Mtpalpha), as in step 18 of reaction sequence 2.
12) trans-Oct-2-enoyl-CoA => Octanoyl-CoA. Octanoyl-CoA + NADP+ <=> trans-Oct-2-enoyl-CoA + NADPH + H+ (R03776, EC 1.3.1.38). Catalysed by mitochondrial enoyl-[acyl-carrier protein] reductase / trans-2-enoyl-CoA reductase: 105669886.
13) Octanoyl-CoA + Acetyl-CoA <=> 3-Oxodecanoyl-CoA. Reaction R03778 (yip2, 136996908, Mtpbeta), as in step 16 of reaction sequence 2.
14) 3-Oxodecanoyl-CoA <=> (S)-Hydroxydecanoyl-CoA. Reaction R04743 (Mtpalpha), as in step 15 of reaction sequence 2.
15) (S)-Hydroxydecanoyl-CoA <=> trans-Dec-2-enoyl-CoA. Reaction R04744 (Echs1, Mtpalpha), as in step 14 of reaction sequence 2.
16) trans-Dec-2-enoyl-CoA => Decanoyl-CoA. Decanoyl-CoA + NADP+ <=> trans-Dec-2-enoyl-CoA + NADPH + H+ (R04753, EC 1.3.1.38). Catalysed by mitochondrial enoyl-[acyl-carrier protein] reductase / trans-2-enoyl-CoA reductase: 105669886.
17) Decanoyl-CoA + Acetyl-CoA <=> 3-Oxododecanoyl-CoA. Reaction R04742 (yip2, 136996908, Mtpbeta), as in step 12 of reaction sequence 2.
18) 3-Oxododecanoyl-CoA <=> (S)-3-Hydroxydodecanoyl-CoA. Reaction R04741 (Mtpalpha), as in step 11 of reaction sequence 2.
19) (S)-3-Hydroxydodecanoyl-CoA <=> 2-trans-Dodecenoyl-CoA. Reaction R04170 (Echs1, Mtpalpha), as in step 10 of reaction sequence 2.
20) 2-trans-Dodecenoyl-CoA => Lauroyl-CoA. Lauroyl-CoA + NADP+ <=> 2-trans-Dodecenoyl-CoA + NADPH + H+ (R03856, EC 1.3.1.38). Catalysed by mitochondrial enoyl-[acyl-carrier protein] reductase / trans-2-enoyl-CoA reductase: 105669886.
21) Lauroyl-CoA + Acetyl-CoA <=> 3-Oxotetradecanoyl-CoA. Reaction R03858 (yip2, 136996908, Mtpbeta), as in step 8 of reaction sequence 2.
22) 3-Oxotetradecanoyl-CoA <=> (S)-3-Hydroxytetradecanoyl-CoA. Reaction R04739 (Mtpalpha), as in step 7 of reaction sequence 2.
23) (S)-3-Hydroxytetradecanoyl-CoA <=> trans-Tetradec-2-enoyl-CoA. Reaction R04740 (Echs1, Mtpalpha), as in step 6 of reaction sequence 2.
24) trans-Tetradec-2-enoyl-CoA => Tetradecanoyl-CoA. Tetradecanoyl-CoA + NADP+ <=> trans-Tetradec-2-enoyl-CoA + NADPH + H+ (R03989, EC 1.3.1.38). Catalysed by mitochondrial enoyl-[acyl-carrier protein] reductase / trans-2-enoyl-CoA reductase: 105669886.
25) Tetradecanoyl-CoA + Acetyl-CoA <=> 3-Oxopalmitoyl-CoA. Reaction R03991 (yip2, 136996908, Mtpbeta), as in step 4 of reaction sequence 2.
26) 3-Oxopalmitoyl-CoA <=> (S)-3-Hydroxyhexadecanoyl-CoA. Reaction R04737 (Mtpalpha), as in step 3 of reaction sequence 2.
27) (S)-3-Hydroxyhexadecanoyl-CoA <=> trans-Hexadec-2-enoyl-CoA. Reaction R04738 (Echs1, Mtpalpha), as in step 2 of reaction sequence 2.
28) trans-Hexadec-2-enoyl-CoA => Palmitoyl-CoA. Palmitoyl-CoA + NADP+ <=> trans-Hexadec-2-enoyl-CoA + NADPH + H+ (R01278, EC 1.3.1.38). Catalysed by mitochondrial enoyl-[acyl-carrier protein] reductase / trans-2-enoyl-CoA reductase: 105669886.

Reaction sequence 4
1) (6Z,9Z,12Z,15Z,18Z,21Z)-Tetracosahexaenoyl-CoA => (2E,6Z,9Z,12Z,15Z,18Z,21Z)-Tetracosaheptaenoyl-CoA. (6Z,9Z,12Z,15Z,18Z,21Z)-Tetracosahexaenoyl-CoA + Oxygen <=> (2E,6Z,9Z,12Z,15Z,18Z,21Z)-Tetracosaheptaenoyl-CoA + Hydrogen peroxide (R07934, EC 1.3.3.6). Catalysed by acyl-CoA oxidase: Acox3, ACOX1.
2) (2E,6Z,9Z,12Z,15Z,18Z,21Z)-Tetracosaheptaenoyl-CoA => (3R,6Z,9Z,12Z,15Z,18Z,21Z)-3-Hydroxytetracosahexaenoyl-CoA. (3R,6Z,9Z,12Z,15Z,18Z,21Z)-3-Hydroxytetracosahexaenoyl-CoA <=> (2E,6Z,9Z,12Z,15Z,18Z,21Z)-Tetracosaheptaenoyl-CoA + H2O (R07935, EC 4.2.1.119). Catalysed by (3R)-3-hydroxyacyl-CoA dehydrogenase / 3a,7a,12a-trihydroxy-5b-cholest-24-enoyl-CoA hydratase / enoyl-CoA hydratase 2: Mfe2 (105679879).
3) (3R,6Z,9Z,12Z,15Z,18Z,21Z)-3-Hydroxytetracosahexaenoyl-CoA => (6Z,9Z,12Z,15Z,18Z,21Z)-3-Oxotetracosahexaenoyl-CoA. (3R,6Z,9Z,12Z,15Z,18Z,21Z)-3-Hydroxytetracosahexaenoyl-CoA + NAD+ <=> (6Z,9Z,12Z,15Z,18Z,21Z)-3-Oxotetracosahexaenoyl-CoA + NADH + H+ (R07936, EC 1.1.1.-). Catalysed by (3R)-3-hydroxyacyl-CoA dehydrogenase / 3a,7a,12a-trihydroxy-5b-cholest-24-enoyl-CoA hydratase / enoyl-CoA hydratase 2: Mfe2.
4) (6Z,9Z,12Z,15Z,18Z,21Z)-3-Oxotetracosahexaenoyl-CoA => (4Z,7Z,10Z,13Z,16Z,19Z)-Docosahexaenoyl-CoA. (4Z,7Z,10Z,13Z,16Z,19Z)-Docosahexaenoyl-CoA + Acetyl-CoA <=> CoA + (6Z,9Z,12Z,15Z,18Z,21Z)-3-Oxotetracosahexaenoyl-CoA (R07937, EC 2.3.1.176). Catalysed by sterol carrier protein 2: ScpX (105675589).
5) New starting compound: (6Z,9Z,12Z,15Z,18Z)-Tetracosapentaenoyl-CoA => (2E,6Z,9Z,12Z,15Z,18Z)-Tetracosahexaenoyl-CoA. (6Z,9Z,12Z,15Z,18Z)-Tetracosapentaenoyl-CoA + Oxygen <=> (2E,6Z,9Z,12Z,15Z,18Z)-Tetracosahexaenoyl-CoA + Hydrogen peroxide (R07950, EC 1.3.3.6). Catalysed by acyl-CoA oxidase: Acox3, ACOX1.
6) (2E,6Z,9Z,12Z,15Z,18Z)-Tetracosahexaenoyl-CoA => (3R,6Z,9Z,12Z,15Z,18Z)-3-Hydroxytetracosapentaenoyl-CoA. (3R,6Z,9Z,12Z,15Z,18Z)-3-Hydroxytetracosapentaenoyl-CoA <=> (2E,6Z,9Z,12Z,15Z,18Z)-Tetracosahexaenoyl-CoA + H2O (R07951, EC 4.2.1.119). Catalysed by (3R)-3-hydroxyacyl-CoA dehydrogenase / 3a,7a,12a-trihydroxy-5b-cholest-24-enoyl-CoA hydratase / enoyl-CoA hydratase 2: Mfe2.
7) (3R,6Z,9Z,12Z,15Z,18Z)-3-Hydroxytetracosapentaenoyl-CoA => (6Z,9Z,12Z,15Z,18Z)-3-Oxotetracosapentaenoyl-CoA. (3R,6Z,9Z,12Z,15Z,18Z)-3-Hydroxytetracosapentaenoyl-CoA + NAD+ <=> (6Z,9Z,12Z,15Z,18Z)-3-Oxotetracosapentaenoyl-CoA + NADH + H+ (R07952, EC 1.1.1.-). Catalysed by (3R)-3-hydroxyacyl-CoA dehydrogenase / 3a,7a,12a-trihydroxy-5b-cholest-24-enoyl-CoA hydratase / enoyl-CoA hydratase 2: Mfe2.
8) (6Z,9Z,12Z,15Z,18Z)-3-Oxotetracosapentaenoyl-CoA => (4Z,7Z,10Z,13Z,16Z)-Docosapentaenoyl-CoA. (4Z,7Z,10Z,13Z,16Z)-Docosapentaenoyl-CoA + Acetyl-CoA <=> CoA + (6Z,9Z,12Z,15Z,18Z)-3-Oxotetracosapentaenoyl-CoA (R07953, EC 2.3.1.176). Catalysed by sterol carrier protein 2: ScpX.

Reaction sequence 5
1) Acetyl-CoA => Malonyl-CoA. ATP + Acetyl-CoA + HCO3- <=> ADP + Orthophosphate + Malonyl-CoA (R00742, EC 6.4.1.2). Catalysed by acetyl-CoA carboxylase / biotin carboxylase 1: ACC (105678432).
2) Malonyl-CoA => Malonyl-[acyl-carrier protein]. Malonyl-CoA + Acyl-carrier protein <=> CoA + Malonyl-[acyl-carrier protein] (R01626, EC 2.3.1.39, 2.3.1.85). Catalysed by [acyl-carrier-protein] S-malonyltransferase: beg (105678753); fatty acid synthase, animal type: 105667536, 105667544, 105667560, 105667688, 105667834, 105669150, 105669820, 105670251, 105670847, 105672402, 105673457, 105674779, 105675105, 105676017, FASN1, 105676834, 105678787, 105678858, 105679005, 105679169, 105679506, 105679887, 105680084, 105680116, 105680141, 136996931, 136997163, 136997178, 136998045, 136998506, 137000853.
3) From the substrate of step 1: Acetyl-CoA => Acetyl-[acyl-carrier protein]. Acetyl-CoA + Acyl-carrier protein <=> CoA + Acetyl-[acyl-carrier protein] (R01624, EC 2.3.1.85). Catalysed by fatty acid synthase, animal type: 105667536, 105667544, 105667560, 105667688, 105667834, 105669150, 105669820, 105670251, 105670847, 105672402, 105673457, 105674779, 105675105, 105676017, FASN1, 105676834, 105678787, 105678858, 105679005, 105679169, 105679506, 105679887, 105680084, 105680116, 105680141, 136996931, 136997163, 136997178, 136998045, 136998506, 137000853.
4) Acetyl-[acyl-carrier protein] + Malonyl-[acyl-carrier protein] => Acetoacetyl-[acp]. Reaction R04355 (105667536, 105667544, 105667560, 105667688, 105667834, 105669150, 105669820, 105670251, 105670847, 105672402, 105673457, 105674779, 105675105, 105676017, FASN1, 105676834, 105678787, 105678858, 105679005, 105679169, 105679506, 105679887, 105680084, 105680116, 105680141, 136996931, 136997163, 136997178, 136998045, 136998506, 137000853, 105678541), as in step 1 of reaction sequence 1.

Further reactions
Hexadecanoic acid => Palmitoyl-CoA. ATP + Hexadecanoic acid + CoA <=> AMP + Palmitoyl-CoA + Diphosphate (R01280, EC 6.2.1.3). Catalysed by long-chain-fatty-acid---CoA ligase: 105671895, Acsl (105679581); long-chain-fatty-acid---CoA ligase: bgm (105676186).
Hexadecanoyl-[acp] => Hexadecanoic acid. Hexadecanoyl-[acp] + H2O <=> Acyl-carrier protein + Hexadecanoic acid (R01706, EC 2.3.1.85). Catalysed by fatty acid synthase, animal type: 105667536, 105667544, 105667560, 105667688, 105667834, 105669150, 105669820, 105670251, 105670847, 105672402, 105673457, 105674779, 105675105, 105676017, FASN1, 105676834, 105678787, 105678858, 105679005, 105679169, 105679506, 105679887, 105680084, 105680116, 105680141, 136996931, 136997163, 136997178, 136998045, 136998506, 137000853.
Hexadecanoyl-[acp] => 3-Oxostearoyl-[acp]. Hexadecanoyl-[acp] + Malonyl-[acyl-carrier protein] <=> 3-Oxostearoyl-[acp] + Acyl-carrier protein + CO2 (R07762, EC 2.3.1.179, 2.3.1.199). Catalysed by 3-oxoacyl-[acyl-carrier-protein] synthase II: 105678541; elongation of very long chain fatty acids protein 6: Baldspot (105667468).
Palmitoyl-CoA => Hexadecanoic acid. Palmitoyl-CoA + H2O <=> CoA + Hexadecanoic acid (R01274, EC 3.1.2.22). Catalysed by palmitoyl-protein thioesterase: Ppt1 (105671522), Ppt2 (105676562).
Palmitoyl-CoA => 3-Oxostearoyl-CoA. Malonyl-CoA + Palmitoyl-CoA <=> 3-Oxostearoyl-CoA + CoA + CO2 (R07758, EC 2.3.1.199). Catalysed by elongation of very long chain fatty acids protein 6: Baldspot.
3-Oxostearoyl-CoA => 3-Hydroxyoctadecanoyl-CoA. 3-Oxostearoyl-CoA + NADPH + H+ <=> 3-Hydroxyoctadecanoyl-CoA + NADP+ (R07759, EC 1.1.1.330). Catalysed by 17beta-estradiol 17-dehydrogenase / very-long-chain 3-oxoacyl-CoA reductase: spidey (105668502).
3-Hydroxyoctadecanoyl-CoA => (2E)-Octadecenoyl-CoA. 3-Hydroxyoctadecanoyl-CoA <=> (2E)-Octadecenoyl-CoA + H2O (R07760, EC 4.2.1.134). Catalysed by very-long-chain (3R)-3-hydroxyacyl-CoA dehydratase: Hacd2 (105671527), Hacd1 (105671856).
(2E)-Octadecenoyl-CoA => Stearoyl-CoA. (2E)-Octadecenoyl-CoA + NADPH + H+ <=> Stearoyl-CoA + NADP+ (R07761, EC 1.3.1.93). Catalysed by very-long-chain enoyl-CoA reductase: Sc2 (105673344).
Links Stearoyl-CoA and Oleoyl-CoA. Stearoyl-CoA + 2 Ferrocytochrome b5 + Oxygen + 2 H+ <=> Oleoyl-CoA + 2 Ferricytochrome b5 + 2 H2O (R02222, EC 1.14.19.1). Catalysed by stearoyl-CoA desaturase (Delta-9 desaturase): 105668061, 105668062, 105668181, 105668190, 105669260, 105673830, 105674027, 105674028, 105674066, 105674259, 105676829, 105678833, 105678842, 105678854, 105679486, 105679504, 136997276, 136997346, 136997927, 136997933, 136998902, 136999319.
L-Palmitoylcarnitine => Palmitoyl-CoA. Palmitoyl-CoA + L-Carnitine <=> CoA + L-Palmitoylcarnitine (R01923, EC 2.3.1.21). Catalysed by carnitine O-palmitoyltransferase 1, liver isoform: whd (105679790); carnitine O-palmitoyltransferase 2: CPT2 (105676135).

Other genes on the map
105678650: very long chain fatty acid elongase AAEL008004-like isoform X1 [K10247; EC 2.3.1.199]
bond (105671817): very long chain fatty acid elongase 7-like [K10249; EC 2.3.1.199]
105672722: very long chain fatty acid elongase AAEL008004-like [K10249; EC 2.3.1.199]
105677950: very long chain fatty acid elongase 4 [K10249; EC 2.3.1.199]
105668738: very long chain fatty acid elongase AAEL008004-like [K10250; EC 2.3.1.199]
105671264: very long chain fatty acid elongase AAEL008004 isoform X1 [K10250; EC 2.3.1.199]
105671789: very long chain fatty acid elongase 7-like [K10250; EC 2.3.1.199]
105671796: very long chain fatty acid elongase 7-like isoform X1 [K10250; EC 2.3.1.199]
105671809: very long chain fatty acid elongase 1-like isoform X1 [K10250; EC 2.3.1.199]
105671813: very long chain fatty acid elongase AAEL008004-like [K10250; EC 2.3.1.199]
sit (105671814): very long chain fatty acid elongase 7 isoform X1 [K10250; EC 2.3.1.199]
105671838: very long chain fatty acid elongase AAEL008004 [K10250; EC 2.3.1.199]
105671853: very long chain fatty acid elongase AAEL008004-like isoform X2 [K10250; EC 2.3.1.199]
105678023: (3R)-3-hydroxyacyl-CoA dehydrogenase isoform X1 [K13370; EC 1.1.1.62, 1.1.1.239]

Name of this pathway: Fatty acid metabolism - Linepithema humile (Argentine ant)
KEGG pathway lhu01212

Modules complete in this genome
beta-Oxidation, acyl-CoA synthesis (M00086)
Fatty acid elongation in endoplasmic reticulum (M00415)
Fatty acid biosynthesis, initiation (M00082)
Fatty acid biosynthesis, elongation (M00083)
Fatty acid elongation in mitochondria (M00085)
beta-Oxidation (M00087)
beta-Oxidation, peroxisome, VLCFA (M00861)
